Alanine, aspartate and glutamate metabolism in an organism or community that the file does not name
Subsystem of model_iRV930 (hongzhonglu/AlphaGEM), a genome-scale metabolic model of an organism or community that the file does not name. It holds 23 reactions and 26 genes.

1. L-Alanine+2-Oxoglutarate<=>Pyruvate+L-Glutamate, EC 2.6.1.2
   L-Alanine + 2-Oxoglutarate ⇌ L-Glutamate + Pyruvate  (mitochondrial)
   Genes: ALT1 [CAALFM_C303480CA]

2. L-Aspartate+2-Oxoglutarate<=>Oxaloacetate+L-Glutamate, EC 2.6.1.1
   L-Aspartate + 2-Oxoglutarate ⇌ L-Glutamate + Oxaloacetate  (mitochondrial)
   Genes: AAT1 [CAALFM_C205250CA] or CAALFM_CR00130CA or AAT22 [CAALFM_C401200CA] or AAT21 [CAALFM_CR07620WA]

3. 4-Aminobutanoate+2-Oxoglutarate<=>Succinatesemialdehyde+L-Glutamate, EC 2.6.1.19
   2-Oxoglutarate + 4-Aminobutanoate ⇌ Succinate semialdehyde + L-Glutamate  (CYTOPLASM)
   Genes: UGA1 [CAALFM_C204190CA] or UGA11 [CAALFM_C203640WA]

4. L-Glutamate+NADP++H2O<=>2-Oxoglutarate+Ammonia+NADPH+H+, EC 1.4.1.13, 1.4.1.3, 1.4.1.4
   L-Glutamate + NADP+ + H2O ⇌ Ammonia + NADPH + 2-Oxoglutarate + H+  (CYTOPLASM)
   Genes: GDH3 [CAALFM_C406120WA]

5. L-Aspartate+2-Oxoglutarate<=>Oxaloacetate+L-Glutamate, EC 2.6.1.1
   L-Aspartate + 2-Oxoglutarate ⇌ Oxaloacetate + L-Glutamate  (CYTOPLASM)
   Genes: AAT22 [CAALFM_C401200CA] or AAT21 [CAALFM_CR07620WA] or CAALFM_CR00130CA or AAT1 [CAALFM_C205250CA]

6. ATP+L-Glutamate+Ammonia=>ADP+Orthophosphate+L-Glutamine, EC 6.3.1.2
   Ammonia + ATP + L-Glutamate → ADP + L-Glutamine + Orthophosphate  (CYTOPLASM)
   Genes: GLN1 [CAALFM_CR05050WA]

7. 2ATP+L-Glutamine+HCO3-+H2O=>2ADP+Orthophosphate+L-Glutamate+Carbamoylphosphate, EC 6.3.5.5
   L-Glutamine + 2 ATP + H+ + HCO3- + H2O → 2 ADP + Orthophosphate + L-Glutamate + Carbamoyl phosphate  (CYTOPLASM)
   Genes: CPA1 [CAALFM_C401550CA] or URA2 [CAALFM_CR07050CA] or CPA2 [CAALFM_CR01330WA]

8. L-Glutamate=>4-Aminobutanoate+CO2, EC 4.1.1.15
   L-Glutamate → 4-Aminobutanoate + CO2  (CYTOPLASM)
   Genes: GAD1 [CAALFM_C111660WA] or CAALFM_C300640WA

9. L-Glutamine+D-Fructose6-phosphate<=>L-Glutamate+D-Glucosamine6-phosphate, EC 2.6.1.16
   L-Glutamine + D-Fructose 6-phosphate ⇌ D-Glucosamine 6-phosphate + L-Glutamate  (CYTOPLASM)
   Genes: GFA1 [CAALFM_C302280CA]

10. L-Glutamine+5-Phospho-alpha-D-ribose1-diphosphate+H2O<=>5-Phosphoribosylamine+Diphosphate+L-Glutamate, EC 2.4.2.14
   L-Glutamine + H2O + 5-Phospho-alpha-D-ribose 1-diphosphate ⇌ L-Glutamate + 5-Phosphoribosylamine + Diphosphate  (CYTOPLASM)
   Genes: ADE4 [CAALFM_C107710CA]

11. L-Glutamate+NAD++H2O=>2-Oxoglutarate+Ammonia+NADH+H+, EC 1.4.1.3
   NAD+ + L-Glutamate + H2O → Ammonia + 2-Oxoglutarate + NADH + H+  (CYTOPLASM)

12. L-Glutamine+2-Oxoglutarate+NADH+H+=>2L-Glutamate+NAD+, EC 1.4.1.14
   2-Oxoglutarate + NADH + L-Glutamine + H+ → NAD+ + 2 L-Glutamate  (CYTOPLASM)
   Genes: GLT1 [CAALFM_C106550WA]

13. Carbamoylphosphate+L-Aspartate=>Orthophosphate+N-Carbamoyl-L-aspartate, EC 2.1.3.2
   L-Aspartate + Carbamoyl phosphate → N-Carbamoyl-L-aspartate + Orthophosphate  (CYTOPLASM)
   Genes: URA2 [CAALFM_CR07050CA]

14. L-Glutamine+H2O=>L-Glutamate+Ammonia, EC 1.4.1.13, 1.4.7.1, 3.5.1.38, 6.3.4.2, 6.3.5.2, 6.3.5.4, 6.3.5.5
   L-Glutamine + H2O → Ammonia + L-Glutamate  (CYTOPLASM)
   Genes: CPA2 [CAALFM_CR01330WA] or ASN1 [CAALFM_C209060CA] or GUA1 [CAALFM_C109490CA] or CPA1 [CAALFM_C401550CA] or URA7 [CAALFM_C504570CA] or URA2 [CAALFM_CR07050CA]

15. ATP+L-Aspartate+L-Glutamine+H2O=>AMP+Diphosphate+L-Asparagine+L-Glutamate, EC 6.3.5.4
   L-Aspartate + L-Glutamine + ATP + H2O → L-Asparagine + AMP + L-Glutamate + Diphosphate  (CYTOPLASM)
   Genes: ASN1 [CAALFM_C209060CA]

16. L-Asparagine+H2O=>L-Aspartate+Ammonia, EC 3.5.1.38, 3.5.5.4
   L-Asparagine + H2O → L-Aspartate + Ammonia  (CYTOPLASM)

17. GTP+IMP+L-Aspartate=>GDP+Orthophosphate+N6-(1,2-Dicarboxyethyl)-AMP, EC 6.3.4.4
   L-Aspartate + GTP + IMP → N6-(1,2-Dicarboxyethyl)-AMP + GDP + Orthophosphate  (CYTOPLASM)
   Genes: ADE12 [CAALFM_C109640WA]

18. N6-(1,2-Dicarboxyethyl)-AMP<=>Fumarate+AMP, EC 4.3.2.2
   N6-(1,2-Dicarboxyethyl)-AMP ⇌ AMP + Fumarate  (CYTOPLASM)
   Genes: ADE13 [CAALFM_CR06150CA]

19. N-(L-Arginino)succinate<=>Fumarate+L-Arginine, EC 4.3.2.1
   N-(L-Arginino)succinate ⇌ L-Arginine + Fumarate  (CYTOPLASM)
   Genes: ARG4 [CAALFM_C703570WA]

20. ATP+L-Citrulline+L-Aspartate<=>AMP+Diphosphate+N-(L-Arginino)succinate, EC 6.3.4.5
   L-Aspartate + ATP + L-Citrulline ⇌ AMP + N-(L-Arginino)succinate + Diphosphate  (CYTOPLASM)
   Genes: ARG1 [CAALFM_CR00620CA]

21. ATP+L-Aspartate+Ammonia=>AMP+Diphosphate+L-Asparagine, EC 6.3.1.1, 6.3.5.4
   L-Aspartate + Ammonia + ATP → L-Asparagine + AMP + Diphosphate  (CYTOPLASM)
   Genes: ASN1 [CAALFM_C209060CA]

22. Succinatesemialdehyde+NADP++H2O=>Succinate+NADPH+H+, EC 1.2.1.16, 1.2.1.79
   Succinate semialdehyde + NADP+ + H2O → NADPH + Succinate + H+  (CYTOPLASM)
   Genes: UGA2 [CAALFM_C101810CA] or CAALFM_C303470WA

23. Succinatesemialdehyde+NAD++H2O=>Succinate+NADH+H+, EC 1.2.1.16, 1.2.1.24
   Succinate semialdehyde + NAD+ + H2O → NADH + Succinate + H+  (CYTOPLASM)
   Genes: CAALFM_C303470WA or UGA2 [CAALFM_C101810CA]

Genes: UGA1, UGA11, GDH3, ADE12, GLN1, ADE13, CPA1, URA2, CPA2, UGA2, CAALFM_C303470WA, ASN1, GUA1, URA7, ALT1, GAD1, CAALFM_C300640WA, ARG1, ARG4, AAT22, AAT21, CAALFM_CR00130CA, AAT1, GFA1, ADE4, GLT1